Geobacillus thermoglucosidasius genome-scale model (biosustain/p-thermo): 00450 - Selenocompound metabolism
Organism: an organism or community that the file does not name
8 reactions and 17 genes.

1. Hydrogen selenide:NADP+ oxidoreductase, EC 1.8.1.9
   Selenite + 3 NADPH + 5 H+ => 3 H2O + Hydrogen selenide + 3 NADP+  (cytosol)
   Genes: RTMO04282 or RTMO02447 or RTMO05075 or RTMO03997

2. L-selenocysteine selenide-lyase (L-alanine-forming), EC 4.4.1.16
   L-Selenocysteine + H+ + Hydrogen-Acceptor 2 => Hydrogen selenide + L-Alanine + Acceptor 2  (cytosol)
   Genes: RTMO03469 or RTMO00794 or RTMO03065 or RTMO02502 or RTMO04943 or RTMO02241

3. O-phosphorylhomoserine phosphate-lyase (adding selenocysteine), EC 2.5.1.48
   L-Selenocysteine + O-Phospho-L-homoserine => L-Selenocystathionine + H+ + Orthophosphate  (cytosol)
   Genes: RTMO03881

4. Selenocystathionine L-homocysteine-lyase (deaminating), EC 4.4.1.8
   H2O + L-Selenocystathionine => Selenohomocysteine + Ammonium + Pyruvate  (cytosol)
   Genes: RTMO03882 or RTMO04263

5. 5-methyltetrahydropteroyltri-L-glutamate:L-selenohomocysteine Se-methyltransferase, EC 2.1.1.14
   Selenohomocysteine + 5-Methyltetrahydropteroyltri-L-glutamate => L-Selenomethionine + Tetrahydropteroyltri-L-glutamate  (cytosol)
   Genes: RTMO02786 or RTMO02784

6. Selenomethionine methanethiol-lyase (deaminating), EC 4.4.1.1, 4.4.1.11
   H2O + L-Selenomethionine => Methaneselenol + Ammonium + 2-Oxobutanoate  (cytosol)
   Genes: RTMO01990 or RTMO04263 or RTMO03255

7. O-succinyl-L-homoserine succinate-lyase (adding selenocysteine), EC 2.5.1.48
   L-Selenocysteine + O-Succinyl-L-homoserine => L-Selenocystathionine + Succinate + H+  (cytosol)
   Genes: RTMO03881

8. methaneselenol:NADP+ oxidoreductase, EC 1.8.1.9
   Methylselenic acid + 2 NADPH + 2 H+ => 2 H2O + Methaneselenol + 2 NADP+  (cytosol)
   Genes: RTMO04282 or RTMO02447 or RTMO05075 or RTMO03997